Exchange and demand reactions in Thioalkalivibrio sulfidiphilus HL-EbGr7
Subsystem of KBase model GCF_000021985.1, a genome-scale metabolic model of Thioalkalivibrio sulfidiphilus HL-EbGr7. It holds 42 reactions.

Boundary reactions, extracellular space, leaves the system: Arsenate; CO2; Vitamin B12r; L-Arginine; Ornithine; Glycerol-3-phosphate; Hg2+; L-Lactate; ocdca; Palmitate; D-Galactonate; Choline; Spermidine; Cd2+; Arsenite; Cbl; Myristic acid; L-Glutamate; PPi; Putrescine; Pb; Vitamin B12.
Boundary reactions, extracellular space, both ways: Co2+; Zn2+; Mg; Mn2+; Cl-; fe3; D-Glucose; NH3; Na+; Phosphate; Ca2+; K+; O2; H+; H2O; Cu2+; Sulfate.
Boundary reactions, cytosol, leaves the system: glycogen(n-1); S-Adenosyl-4-methylthio-2-oxobutanoate; Biomass.